Rhodosporidium toruloides-GEM_v1.3.0 (SysBioChalmers/MESBcourse): Starch and sucrose metabolism
Organism: Rhodotorula toruloides NP11
34 reactions and 21 genes.
The model file names no subsystems; reactions are grouped by the subsystem or pathway that their identifiers have in BiGG, VMH, KEGG or MetaCyc, so a group may be only a fragment of its pathway.

1. alpha,alpha-trehalase (r_0193), EC 3.2.1.28
   0.0377644 prot_M7XZN8 [cytoplasm] + H2O [vacuole] + trehalose [vacuole] => 2 D-glucose [vacuole]
   Genes: RHTO_00226
   Note: Included by getModelFromHomology

2. alpha-glucosidase (r_0198), EC 3.2.1.10, 3.2.1.20
   0.0146961 prot_M7X646 + H2O + maltose => 2 D-glucose  (cytoplasm)
   Genes: RHTO_00229
   Note: Included by getModelFromHomology

3. hexokinase (D-glucose:ATP) (r_0534_EXP_1), EC 2.7.1.1, 2.7.1.2
   6.66386 prot_M7XUZ4 + ATP + D-glucose => ADP + D-glucose 6-phosphate + H+  (cytoplasm)
   Genes: RHTO_06072
   Note: Included by getModelFromHomology

4. alpha,alpha-trehalose-phosphate synthase (UDP-forming) (r_0195_EXP_1), EC 2.4.1.15, 3.1.3.12
   0.74559 prot_M7XCG8 + D-glucose 6-phosphate + UDP-D-glucose => alpha,alpha-trehalose 6-phosphate + H+ + UDP  (cytoplasm)
   Genes: RHTO_01529
   Note: Identified by MENECO to produce biomass components

5. trehalose-phosphatase (r_1051), EC 2.4.1.15, 3.1.3.12
   0.74559 prot_M7XCG8 + alpha,alpha-trehalose 6-phosphate + H2O => phosphate + trehalose  (cytoplasm)
   Genes: RHTO_01529
   Note: Identified by MENECO to produce biomass components

6. alpha,alpha-trehalase (r_0194), EC 3.2.1.28
   0.0377644 prot_M7XZN8 + H2O + trehalose => 2 D-glucose  (cytoplasm)
   Genes: RHTO_00226
   Note: Included by getModelFromHomology

7. hexokinase (D-glucose:ATP) (r_0534_EXP_2), EC 2.7.1.1, 2.7.1.2
   0.154096 prot_M7X0J8 + ATP + D-glucose => ADP + D-glucose 6-phosphate + H+  (cytoplasm)
   Genes: RHTO_06870
   Note: Included by getModelFromHomology

8. alpha,alpha-trehalose-phosphate synthase (UDP-forming) (r_0195_EXP_2), EC 2.4.1.15, 3.1.3.12
   1.30784 prot_M7XV41 + D-glucose 6-phosphate + UDP-D-glucose => alpha,alpha-trehalose 6-phosphate + H+ + UDP  (cytoplasm)
   Genes: RHTO_06117
   Note: Identified by MENECO to produce biomass components

9. glucose-6-phosphate isomerase (r_0467), EC 5.3.1.9
   0.00615963 prot_M7WNZ9 + D-glucose 6-phosphate => D-fructose 6-phosphate  (cytoplasm)
   Genes: RHTO_04058
   Note: Included by getModelFromHomology

10. glucose-6-phosphate isomerase (reversible) (r_0467_REV), EC 5.3.1.9
   0.0262021 prot_M7WNZ9 + D-fructose 6-phosphate => D-glucose 6-phosphate  (cytoplasm)
   Genes: RHTO_04058
   Note: Included by getModelFromHomology

11. phosphoglucomutase (r_0888), EC 5.4.2.2
   0.042389 prot_M7WYL9 + D-glucose 6-phosphate => D-glucose 1-phosphate  (cytoplasm)
   Genes: RHTO_07820
   Note: Included by getModelFromHomology

12. phosphoglucomutase (reversible) (r_0888_REV), EC 5.4.2.2
   0.042389 prot_M7WYL9 + D-glucose 1-phosphate => D-glucose 6-phosphate  (cytoplasm)
   Genes: RHTO_07820
   Note: Included by getModelFromHomology

13. UTP-glucose-1-phosphate uridylyltransferase (r_1084), EC 2.7.7.9
   0.17205 prot_M7WKC4 + D-glucose 1-phosphate + H+ + UTP => diphosphate + UDP-D-glucose  (cytoplasm)
   Genes: RHTO_06551
   Note: Included by getModelFromHomology

14. 1,3-beta-glucan synthase (r_0005), EC 2.4.1.34
   7.74245 prot_M7WFB4 [cytoplasm] + UDP-D-glucose [cytoplasm] => (1->3)-beta-D-glucan [cell envelope] + H+ [cytoplasm] + UDP [cytoplasm]
   Genes: RHTO_05280
   Note: Included by getModelFromHomology

15. glycogen (starch) synthase (r_0510), EC 2.4.1.11, 2.4.1.186
   0.00247978 prot_M7WKT2 + 0.00228432 prot_M7XI20 + H2O + UDP-D-glucose => glycogen + H+ + UDP  (cytoplasm)
   Genes: RHTO_04065 and RHTO_05749
   Note: Identified by MENECO to produce biomass components

16. glucan 1,4-alpha-glucosidase (r_0463), EC 2.4.1.25, 3.2.1.33
   0.0190252 prot_M7XLS6 + glycogen + H2O => D-glucose  (cytoplasm)
   Genes: RHTO_05039
   Note: Included by getModelFromHomology

17. Isomaltose 6-alpha-D-glucanohydrolase (reversible) (r_4318_REV), EC 3.2.1.10
   0.0269464 prot_M7X646 + D-glucose + alpha-D-Glucose => H2O + Isomaltose  (cytoplasm)
   Genes: RHTO_00229
   Note: Included by getModelFromHomology

18. Isomaltose 6-alpha-D-glucanohydrolase (r_4318), EC 3.2.1.10
   0.182346 prot_M7X646 + H2O + Isomaltose => D-glucose + alpha-D-Glucose  (cytoplasm)
   Genes: RHTO_00229
   Note: Included by getModelFromHomology

19. glycogen phosphorylase (r_0511), EC 2.4.1.1
   0.547173 prot_M7XEQ5 + glycogen + phosphate => D-glucose 1-phosphate  (cytoplasm)
   Genes: RHTO_01053
   Note: Included by getModelFromHomology

20. UTP-glucose-1-phosphate uridylyltransferase (reversible) (r_1084_REV), EC 2.7.7.9
   2.53171 prot_M7WKC4 + diphosphate + UDP-D-glucose => D-glucose 1-phosphate + H+ + UTP  (cytoplasm)
   Genes: RHTO_06551
   Note: Included by getModelFromHomology

21. exo-1,3-beta-glucan glucohydrase (r_0370_EXP_1), EC 3.2.1.58, 3.2.1.6
   0.000933343 prot_M7WU99 [cytoplasm] + (1->3)-beta-D-glucan [extracellular] + H2O [extracellular] => D-glucose [extracellular]
   Genes: RHTO_01931
   Note: Identified from homology, manual curation

22. exo-1,3-beta-glucan glucohydrase (r_0370_EXP_2), EC 3.2.1.58, 3.2.1.6
   0.0184322 prot_M7WTK2 [cytoplasm] + (1->3)-beta-D-glucan [extracellular] + H2O [extracellular] => D-glucose [extracellular]
   Genes: RHTO_02076
   Note: Identified from homology, manual curation

23. hexokinase (D-fructose:ATP) (r_0533_EXP_1), EC 2.7.1.1
   8.02098 prot_M7XUZ4 + ATP + D-fructose => ADP + D-fructose 6-phosphate + H+  (cytoplasm)
   Genes: RHTO_06072
   Note: Included by getModelFromHomology

24. hexokinase (D-fructose:ATP) (r_0533_EXP_2), EC 2.7.1.1
   1.28815 prot_M7X0J8 + ATP + D-fructose => ADP + D-fructose 6-phosphate + H+  (cytoplasm)
   Genes: RHTO_06870
   Note: Included by getModelFromHomology

25. hexokinase (D-mannose:ATP) (r_0535_EXP_1), EC 2.7.1.1
   6.66386 prot_M7XUZ4 + ATP + D-mannose => ADP + D-mannose 6-phosphate + H+  (cytoplasm)
   Genes: RHTO_06072
   Note: Included by getModelFromHomology

26. hexokinase (D-mannose:ATP) (r_0535_EXP_2), EC 2.7.1.1
   1.54096 prot_M7X0J8 + ATP + D-mannose => ADP + D-mannose 6-phosphate + H+  (cytoplasm)
   Genes: RHTO_06870
   Note: Included by getModelFromHomology

27. sucrose hydrolyzing enxyme (r_1024), EC 3.2.1.26
   3.18067e-06 prot_M7X5U7 [cytoplasm] + H2O [extracellular] + sucrose [extracellular] => D-fructose [extracellular] + D-glucose [extracellular]
   Genes: RHTO_05421
   Note: Included by getModelFromHomology

28. cellobiose glucohydrolase (y300056_EXP_1), EC 3.2.1.21
   cellobiose + 0.00755552 prot_M7X597 + H2O => 2 D-glucose  (cytoplasm)
   Genes: RHTO_05581
   Note: Included by getModelFromHomology

29. cellobiose glucohydrolase (y300056_EXP_2), EC 3.2.1.21
   cellobiose + 0.00762443 prot_M7WLX6 + H2O => 2 D-glucose  (cytoplasm)
   Genes: RHTO_05582
   Note: Included by getModelFromHomology

30. cellobiose glucohydrolase (y300056_EXP_3), EC 3.2.1.21
   cellobiose + 0.00813307 prot_M7XDB8 + H2O => 2 D-glucose  (cytoplasm)
   Genes: RHTO_06637
   Note: Included by getModelFromHomology

31. phosphopentomutase (r_0907_EXP_1), EC 5.4.2.2, 5.4.2.7
   0.0461635 prot_M7WTV5 + alpha-D-ribose 1-phosphate(2-) => ribose-5-phosphate  (cytoplasm)
   Genes: RHTO_01766
   Note: Included by getModelFromHomology

32. phosphopentomutase (reversible) (r_0907_REV_EXP_1), EC 5.4.2.2, 5.4.2.7
   0.0461635 prot_M7WTV5 + ribose-5-phosphate => alpha-D-ribose 1-phosphate(2-)  (cytoplasm)
   Genes: RHTO_01766
   Note: Included by getModelFromHomology

33. phosphopentomutase (r_0907_EXP_2), EC 5.4.2.2, 5.4.2.7
   0.042389 prot_M7WYL9 + alpha-D-ribose 1-phosphate(2-) => ribose-5-phosphate  (cytoplasm)
   Genes: RHTO_07820
   Note: Included by getModelFromHomology

34. phosphopentomutase (reversible) (r_0907_REV_EXP_2), EC 5.4.2.2, 5.4.2.7
   0.042389 prot_M7WYL9 + ribose-5-phosphate => alpha-D-ribose 1-phosphate(2-)  (cytoplasm)
   Genes: RHTO_07820
   Note: Included by getModelFromHomology

Genes: RHTO_05280, RHTO_00226, RHTO_01529, RHTO_06117, RHTO_00229, RHTO_01931, RHTO_02076, RHTO_05039, RHTO_04058, RHTO_04065, RHTO_05749, RHTO_01053, RHTO_06072, RHTO_06870, RHTO_07820, RHTO_01766, RHTO_05421, RHTO_06551, RHTO_05581, RHTO_05582, RHTO_06637